Skeletal Muscle ['T1(81436)'] (ACabbia/tissueModels-distance): Taurine and hypotaurine metabolism
Organism: an organism or community that the file does not name
6 reactions and 5 genes.
The model file names no subsystems; reactions are grouped by the subsystem or pathway that their identifiers have in BiGG, VMH, KEGG or MetaCyc, so a group may be only a fragment of its pathway.

- L-cysteine + dioxygen => 3-sulfino-L-alanine(1-) + 2 H+ in the cytoplasm. cysteine oxidase (EC 1.13.11.20), encoded by HGNC:1795.
- 3-sulfino-L-alanine(1-) + 2 H+ => CO2 + hypotaurine in the cytoplasm. 3-Sulfino-L-alanine carboxy-lyase (EC 4.1.1.29), encoded by HGNC:18966 or HGNC:4092 or HGNC:4093.
- 2 hypotaurine + dioxygen => 2 taurine in the cytoplasm. Hypotaurine oxidase, no gene assigned.
- sodium(1+) [cytoplasm] + taurine [cytoplasm] <=> sodium(1+) [peroxisome] + taurine [peroxisome]. taurine transport (sodium symport) (cytosol to peroxisome), encoded by HGNC:11052.
- 2 3-sulfino-L-alanine(1-) + 2 H+ + dioxygen => 2 L-cysteate(1-) in the cytoplasm. cysteinesulfinic acid oxidase, no gene assigned.
- L-cysteate(1-) + H+ => CO2 + taurine in the cytoplasm. 3-Sulfoalanine carboxy-lyase (EC 4.1.1.15, 4.1.1.29), encoded by HGNC:18966 or HGNC:4092 or HGNC:4093.